1206730.4 (emmamglass/ProbioticsAndWomensHealth): Ascorbate and aldarate metabolism
Organism: Nocardia higoensis NBRC 100133
6 reactions and 21 genes.
The model file names no subsystems; reactions are grouped by the subsystem or pathway that their identifiers have in BiGG, VMH, KEGG or MetaCyc, so a group may be only a fragment of its pathway.
The model names genes by KEGG entries, such as gor:KTR9_2839. These are probably homologs, not this organism's own genes.

1. D-Glucuronolactone:NAD+ oxidoreductase, EC 1.2.1.3
   Glucurone + 2 H2O + NAD <=> D-Glucarate + NADH + 3 H+  (cytosol)
   Genes: gor:KTR9_2839 or satk:SA2016_3865 or nfa:NFA_46630 or tfu:Tfu_0744 or nsl:BOX37_18225 or nfa:NFA_9820 or mter:4434518_02943 or actw:F7P10_38390 or nfr:ERS450000_04384 or sqz:FQU76_02815 or rav:AAT18_05545 or sld:T261_0279 or gta:BCM27_18990 or mpa:MAP_0755 or gom:D7316_03234

2. L-Gulono-1,4-lactone lactonohydrolase, EC 3.1.1.17, 3.1.1.25
   L-Gulonolactone + H2O <=> Gulonate + H+  (cytosol)
   Genes: psl:Psta_4204 or ncy:NOCYR_4197

3. L-ascorbate 6-phosphate lactonase, EC 3.1.1.-
   L-Ascorbate 6-phosphate + H2O <=> 3-keto-L-gulonate-6-phosphate  (cytosol)
   Genes: pchi:PC41400_10985 or chit:FW415_18370

4. L-Arabinono-1,4-lactone lactonohydrolase, EC 3.1.1.15
   L-Arabinono-1,4-lactone + H2O <=> L-Arabinonate + H+  (cytosol)
   Genes: amim:MIM_c38400

5. L-Gulono-1,4-Lactone:Oxygen 2-Oxidoreductase, EC 1.1.3.8
   O2 + L-Gulonolactone => L-xylo-Hexulonolactone + H2O2  (cytosol)
   Genes: riv:Riv7116_6302

6. rxn00449, EC 1.1.3.8
   L-Ascorbate + H+ <=> L-xylo-Hexulonolactone  (cytosol)
   Genes: riv:Riv7116_6302